371601.0 (lanl/friendlyNets): Tryptophan metabolism
Organism: Bacteroides xylanisolvens
3 reactions and 2 genes.
The model file names no subsystems; reactions are grouped by the subsystem or pathway that their identifiers have in BiGG, VMH, KEGG or MetaCyc, so a group may be only a fragment of its pathway.

reaction | equation | compartment | EC | gene rule | PMID
L-tryptophan indole-lyase (deaminating; pyruvate-forming) | H2O + L-Tryptophan -> NH3 + Pyruvate + indol | cytosol | 4.1.99.1 | UYI76407.1 | -
Indole-3-acetamide amidohydrolase | Indole-3-acetamide + H2O -> Indoleacetate + NH3 | cytosol | 3.5.1.4 | UYI72387.1 | -
rxn02989 | 2-Amino-3-carboxymuconate semialdehyde -> H2O + Quinolinate | cytosol | - | - | -